# Lysine biosynthesis - Buchnera aphidicola LL01 (Acyrthosiphon pisum)
KEGG pathway bua00300
Organism: Buchnera aphidicola LL01 (Acyrthosiphon pisum) (Prokaryotes > Bacteria > Enterobacteria > Buchnera)
Derived from the reference map by orthology, which does not show that the pathway is active here.
Class: Metabolism > Amino acid metabolism

[Lysine biosynthesis, succinyl-DAP pathway, aspartate => lysine (module M00016, partly present)]
1) L-Aspartate => 4-Phospho-L-aspartate. ATP + L-Aspartate <=> ADP + 4-Phospho-L-aspartate (R00480, EC 2.7.2.4). Catalysed by bifunctional aspartokinase / homoserine dehydrogenase 1: thrA (CWO_00990).
2) 4-Phospho-L-aspartate => L-Aspartate 4-semialdehyde. L-Aspartate 4-semialdehyde + Orthophosphate + NADP+ <=> 4-Phospho-L-aspartate + NADPH + H+ (R02291, EC 1.2.1.11). Catalysed by aspartate-semialdehyde dehydrogenase: CWO_02365.
3) L-Aspartate 4-semialdehyde => (2S,4S)-4-Hydroxy-2,3,4,5-tetrahydrodipicolinate. L-Aspartate 4-semialdehyde + Pyruvate <=> (2S,4S)-4-Hydroxy-2,3,4,5-tetrahydrodipicolinate + H2O (R10147, EC 4.3.3.7). Catalysed by 4-hydroxy-tetrahydrodipicolinate synthase: CWO_00460.
4) (2S,4S)-4-Hydroxy-2,3,4,5-tetrahydrodipicolinate => 2,3,4,5-Tetrahydrodipicolinate. Reaction R04198 or R04199. No gene is listed for this step.
5) 2,3,4,5-Tetrahydrodipicolinate => N-Succinyl-2-L-amino-6-oxoheptanedioate. Succinyl-CoA + 2,3,4,5-Tetrahydrodipicolinate + H2O <=> CoA + N-Succinyl-2-L-amino-6-oxoheptanedioate (R04365, EC 2.3.1.117). Catalysed by 2,3,4,5-tetrahydropyridine-2,6-dicarboxylate N-succinyltransferase: dapD (CWO_01195).
6) N-Succinyl-2-L-amino-6-oxoheptanedioate <=> N-Succinyl-LL-2,6-diaminoheptanedioate. N-Succinyl-LL-2,6-diaminoheptanedioate + 2-Oxoglutarate <=> N-Succinyl-2-L-amino-6-oxoheptanedioate + L-Glutamate (R04475, EC 2.6.1.17). Catalysed by acetylornithine/N-succinyldiaminopimelate aminotransferase: argD (CWO_02815).
7) N-Succinyl-LL-2,6-diaminoheptanedioate => LL-2,6-Diaminoheptanedioate. N-Succinyl-LL-2,6-diaminoheptanedioate + H2O <=> Succinate + LL-2,6-Diaminoheptanedioate (R02734, EC 3.5.1.18). Catalysed by succinyl-diaminopimelate desuccinylase: CWO_00450.
8) LL-2,6-Diaminoheptanedioate <=> meso-2,6-Diaminoheptanedioate (R02735, EC 5.1.1.7). Catalysed by diaminopimelate epimerase: dapF (CWO_03090).
9) meso-2,6-Diaminoheptanedioate => L-Lysine. meso-2,6-Diaminoheptanedioate <=> L-Lysine + CO2 (R00451, EC 4.1.1.20). Catalysed by diaminopimelate decarboxylase: CWO_02300.

[Further reactions]
meso-2,6-Diaminoheptanedioate => UDP-N-acetylmuramoyl-L-alanyl-gamma-D-glutamyl-meso-2,6-diaminopimelate. ATP + UDP-N-acetylmuramoyl-L-alanyl-D-glutamate + meso-2,6-Diaminoheptanedioate <=> ADP + Orthophosphate + UDP-N-acetylmuramoyl-L-alanyl-gamma-D-glutamyl-meso-2,6-diaminopimelate (R02788, EC 6.3.2.13). Catalysed by UDP-N-acetylmuramoyl-L-alanyl-D-glutamate--2,6-diaminopimelate ligase: CWO_01145.
L-Homoserine <=> L-Aspartate 4-semialdehyde. L-Homoserine + NAD+ <=> L-Aspartate 4-semialdehyde + NADH + H+ (R01773, EC 1.1.1.3). Catalysed by bifunctional aspartokinase / homoserine dehydrogenase 1: thrA.
L-Homoserine <=> L-Aspartate 4-semialdehyde. L-Homoserine + NADP+ <=> L-Aspartate 4-semialdehyde + NADPH + H+ (R01775, EC 1.1.1.3). Catalysed by bifunctional aspartokinase / homoserine dehydrogenase 1: thrA.
